S25_minglc_871_04-11-2021 (andreas-wagner-uzh/community-assembly-2022): Fructose and mannose metabolism
Organism: an organism or community that the file does not name
6 reactions.
The model file names no subsystems; reactions are grouped by the subsystem or pathway that their identifiers have in BiGG, VMH, KEGG or MetaCyc, so a group may be only a fragment of its pathway.

- H2O + beta-D-Fructose 2-phosphate → Phosphate + fru in the cytosol. D-Fructose 2-phosphate phosphatase, no gene assigned.
- NAD + mnl ⇌ NADH + H+ + fru in the cytosol. D-Mannitol:NAD+ 2-oxidoreductase, no gene assigned.
- H2O + GDP-mannose → GMP + man1p in the cytosol. GDPmannose sugarphosphohydrolase, no gene assigned.
- L-Sorbose + fadh2 → FAD + sbt-D in the cytosol. D-Sorbitol:(acceptor) 1-oxidoreductase, no gene assigned.
- H2O + L-Rhamno-1,4-lactone ⇌ L-Rhamnonate in the cytosol. L-rhamno-1,4-lactone lactonohydrolase, no gene assigned.
- man6p ⇌ 6-O-phosphonato-beta-D-fructofuranose in the cytosol. D-mannose-6-phosphate aldose-ketose-isomerase, no gene assigned.